One subsystem of curated_model_2017_09_20_15:41:54 (gulermalaria/iPfal17_curation), a genome-scale metabolic model of an organism or community that the file does not name: 5 reactions and 5 genes.
The model file names no subsystems; reactions are grouped by the subsystem or pathway that their identifiers have in BiGG, VMH, KEGG or MetaCyc, so a group may be only a fragment of its pathway.

reaction | equation | compartment | EC | gene rule | PMID
Carbamoyl-phosphate synthase (ammonia) (mitochondria | 2 ATP + Bicarbonate + Ammonium → 2 ADP + Carbamoyl_phosphate + 2 H + Phosphate | cytoplasm | 6.3.4.16, 6.3.5.5 | PF13_0044 | -
glutamate synthase (NADH) | 2_Oxoglutarate + L_Glutamine + H + Nicotinamide adenine dinucleotide reduced → 2 L_Glutamate + NAD+ | cytoplasm | 1.4.1.14 | PF14_0334 | -
Glutamate-ammonia ligase | ATP + L_Glutamate + Ammonium → ADP + L_Glutamine + H + Phosphate | cytoplasm | 6.3.1.2 | PFI1110w | -
Glutamate dehydrogenase  NAD | L_Glutamate + H2O + NAD+ → 2_Oxoglutarate + Nicotinamide adenine dinucleotide reduced + Ammonia | cytoplasm | 1.4.1.2, 1.4.1.3, 1.4.1.4 | PF08_0132 | -
Glutamate dehydrogenase (NADP) | L_Glutamate + H2O + NADP+ ⇌ 2_Oxoglutarate + Nicotinamide adenine dinucleotide phosphate reduced + Ammonia | cytoplasm | 1.4.1.13, 1.4.1.3, 1.4.1.4 | PF14_0164 | -

Genes: PF14_0334, PFI1110w, PF08_0132, PF14_0164, PF13_0044

Subsystem: Glutamate metabolism